Tricarboxylic acid cycle and glyoxylate/dicarboxylate metabolism in Homo sapiens
Subsystem of blankName (saracardoso/Metabolic_Models), a genome-scale metabolic model of Homo sapiens. It holds 47 reactions and 53 genes.

1. MAR04111, EC 1.1.1.42
   H+ + oxalosuccinate -> AKG + CO2  (cytosol)
   Genes: IDH1 or IDH2
   Evidence: PMID 16489927, 9866202

2. MAR04112, EC 1.1.1.42
   H+ + oxalosuccinate -> AKG + CO2  (mitochondria)
   Genes: IDH1 or IDH2
   Evidence: PMID 16489927, 9866202

3. MAR04209, EC 1.2.4.2
   AKG + H+ + thiamin-PP -> 3-carboxy-1-hydroxypropyl-ThPP + CO2  (mitochondria)
   Genes: OGDH or DHTKD1 or OGDHL
   Evidence: PMID 10676873, 3207422

4. MAR06413, EC 1.2.4.2
   3-carboxy-1-hydroxypropyl-ThPP + lipoamide -> S-succinyldihydrolipoamide + thiamin-PP  (mitochondria)
   Genes: OGDH or DHTKD1 or OGDHL
   Evidence: PMID 10676873

5. MAR06414, EC 2.3.1.61
   CoA + S-succinyldihydrolipoamide <-> dihydrolipoamide + succinyl-CoA  (mitochondria)
   Genes: DLST
   Evidence: PMID 8076640, 9620315

6. MAR03787, EC 2.8.3.5
   acetoacetate + succinyl-CoA -> acetoacetyl-CoA + succinate  (mitochondria)
   Genes: OXCT1 or OXCT2
   Evidence: PMID 8751852 Closed in the default model.

7. MAR04147, EC 6.2.1.4
   CoA + GTP + succinate <-> GDP + Pi + succinyl-CoA  (mitochondria)
   Genes: (SUCLG1 and SUCLG2) or (SUCLA2 and SUCLG1)
   Evidence: PMID 2943604, 3422742, 3956747, 9765291

8. MAR04152, EC 6.2.1.5
   ADP + Pi + succinyl-CoA <-> ATP + CoA + succinate  (mitochondria)
   Genes: (SUCLG1 and SUCLG2) or (SUCLA2 and SUCLG1)
   Evidence: PMID 2943604, 3956747, 9765291

9. MAR04652, EC 1.3.5.1
   fumarate + ubiquinol <-> succinate + ubiquinone  (mitochondria)
   Genes: SDHA and SDHB and SDHC and SDHD
   Evidence: PMID 2843227

10. MAR08743, EC 1.3.5.1
   FADH2 + fumarate <-> FAD + succinate  (mitochondria)
   Genes: SDHA and SDHB and SDHC and SDHD

11. MAR05297, EC 1.2.4.2
   AKG + CoA + NAD+ -> CO2 + NADH + succinyl-CoA  (mitochondria)
   Genes: DLD and OGDH and DLST
   Evidence: PMID 18004749, 18206986, 3207422

12. MAR06411, EC 1.2.4.2
   AKG + H+ + lipoamide -> CO2 + S-succinyldihydrolipoamide  (mitochondria)
   Genes: OGDH or DHTKD1 or OGDHL
   Evidence: PMID 10676873

13. MAR04113, EC 1.1.1.42
   H+ + oxalosuccinate -> AKG + CO2  (peroxisome)
   Genes: IDH1 or IDH2
   Evidence: PMID 16489927, 9866202

14. MAR04149, EC 2.3.3.8
   ATP + citrate + CoA -> acetyl-CoA + ADP + OAA + Pi  (cytosol)
   Genes: ACLY
   Evidence: PMID 1371749, 7417478

15. MAR04139, EC 1.1.1.37
   H+ + NADH + OAA <-> malate + NAD+  (cytosol)
   Genes: MDH1 or MDH1B
   Evidence: PMID 6625603, 7305925

16. MAR04408, EC 4.2.1.2
   fumarate + H2O <-> malate  (cytosol)
   Genes: FH
   Evidence: PMID 7287666

17. MAR04410, EC 4.2.1.2
   fumarate + H2O <-> malate  (mitochondria)
   Genes: FH
   Evidence: PMID 7287666

18. MAR04141, EC 1.1.1.37
   H+ + NADH + OAA <-> malate + NAD+  (mitochondria)
   Genes: MDH2
   Evidence: PMID 6625603, 7305925

19. MAR04454, EC 4.2.1.3
   citrate <-> isocitrate  (cytosol)
   Genes: ACO1 or IREB2
   Evidence: PMID 15263083, 16511074

20. MAR00710, EC 1.1.1.42
   isocitrate + NADP+ -> AKG + CO2 + NADPH  (cytosol)
   Genes: IDH1 or IDH2
   Evidence: PMID 10521434, 15173171

21. MAR04585, EC 1.1.1.42
   H+ + NADPH + oxalosuccinate <-> isocitrate + NADP+  (cytosol)
   Genes: IDH1 or IDH2
   Evidence: PMID 10521434, 16489927, 9866202

22. MAR04458, EC 4.2.1.3
   cis-aconitate + H2O -> citrate  (mitochondria)
   Genes: ACO2 or ACO1
   Evidence: PMID 15263083, 16511074 Closed in the default model.

23. MAR04145, EC 2.3.3.1, 2.3.3.3
   citrate + CoA + H+ <-> acetyl-CoA + H2O + OAA  (mitochondria)
   Genes: CS
   Evidence: PMID 12549038

24. MAR04456, EC 4.2.1.3
   citrate -> isocitrate  (mitochondria)
   Genes: ACO2 or ACO1
   Evidence: PMID 15263083, 16511074 Closed in the default model.

25. MAR03957, EC 1.1.1.41
   isocitrate + NAD+ -> AKG + CO2 + NADH  (mitochondria)
   Genes: IDH3G or IDH3B or IDH3A

26. MAR03958, EC 1.1.1.42
   isocitrate + NADP+ -> AKG + CO2 + NADPH  (mitochondria)
   Genes: IDH1 or IDH2

27. MAR04586, EC 1.1.1.42
   H+ + NADPH + oxalosuccinate <-> isocitrate + NADP+  (mitochondria)
   Genes: IDH1 or IDH2
   Evidence: PMID 10521434, 16489927, 9866202

28. MAR04588, EC 1.1.1.42
   H+ + NADH + oxalosuccinate <-> isocitrate + NAD+  (mitochondria)
   Genes: IDH1 or IDH2
   Evidence: PMID 10521434, 16489927, 18484410, 9866202

29. MAR05294, EC 4.1.-.-
   citrate -> acetate + OAA  (mitochondria)
   Genes: CLYBL
   Evidence: PMID 11741334

30. MAR04465, EC 1.1.1.79, 1.1.1.81
   H+ + hydroxypyruvate + NADPH -> glycerate + NADP+  (cytosol)
   Genes: GRHPR
   Evidence: PMID 2689175, 4835376, 8120891, 9463747

31. MAR08781
   ATP + glycerate -> 2-phospho-D-glycerate + ADP + H+  (cytosol) Closed in the default model.

32. MAR04587, EC 1.1.1.42
   H+ + NADPH + oxalosuccinate <-> isocitrate + NADP+  (peroxisome)
   Genes: IDH1 or IDH2
   Evidence: PMID 10521434, 16489927, 9866202

33. MAR04589, EC 4.2.1.3
   cis-aconitate + H2O -> isocitrate  (mitochondria)
   Genes: ACO2 or ACO1
   Evidence: PMID 15263083, 16511074 Closed in the default model.

34. MAR07706, EC 1.1.3.15
   glycolate + O2 -> glyoxalate + H2O2  (peroxisome)
   Genes: HAO1 or HAO2 Closed in the default model.

35. MAR07704, EC 1.1.3.15
   glyoxalate + H2O + O2 -> H+ + H2O2 + oxalate  (peroxisome)
   Genes: HAO1 or HAO2 Closed in the default model.

36. MAR08772, EC 2.7.1.3
   ATP + D-xylulose -> ADP + D-xylulose-1-phosphate + H+  (cytosol)
   Genes: KHK

37. MAR08773, EC 4.1.2.13
   D-xylulose-1-phosphate <-> DHAP + glycolaldehyde  (cytosol)
   Genes: ALDOC or ALDOB or ALDOA or LOC112694756

38. MAR08775, EC 1.2.1.4, 1.2.1.5
   glycolaldehyde + H2O + NAD+ -> glycolate + 2 H+ + NADH  (cytosol)
   Genes: ALDH3B1 or ALDH3A2 or ALDH3A1 or ALDH3B2 or ALDH9A1 or ALDH7A1 or ALDH1A3

39. MAR08774
   H+ + hydroxypyruvate -> CO2 + glycolaldehyde  (cytosol) Closed in the default model.

40. MAR08777
   H+ + hydroxypyruvate -> CO2 + glycolaldehyde  (mitochondria) Closed in the default model.

41. MAR08778, EC 1.2.1.3
   glycolaldehyde + H2O + NAD+ -> glycolate + 2 H+ + NADH  (mitochondria)
   Genes: ALDH3A2 or ALDH2 or ALDH1B1 or ALDH9A1 or ALDH7A1 Closed in the default model.

42. MAR08779
   glyoxalate + H+ + NADPH -> glycolate + NADP+  (mitochondria)
   Genes: GRHPR

43. MAR08780, EC 1.1.1.27
   glyoxalate + H2O + NAD+ -> 2 H+ + NADH + oxalate  (cytosol)
   Genes: LDHB or UEVLD or LDHC or LDHAL6A or LDHD or LDHAL6B

44. MAR08782, EC 1.1.1.79, 1.1.1.81
   H+ + hydroxypyruvate + NADH -> glycerate + NAD+  (cytosol)
   Genes: GRHPR

45. Hydroxypyruvate Reductase (NADH) (MAR01453), EC 1.1.1.27
   3 H+ + 2 hydroxypyruvate + NADH -> NAD+ + 2 (S)-Glycerate  (cytosol)
   Genes: (LDHB and LDHA) or LDHB or LDHA or LDHC or LDHAL6A or LDHD or LDHAL6B
   Evidence: PMID 14635115, 5635456

46. Malate Dehydrogenase, Peroxisomal (MAR08981)
   NAD+ + malate <-> H+ + NADH + OAA  (peroxisome)
   Evidence: PMID 17173541

47. Citrate Lyase (MAR11421), EC 4.1.3.6
   citrate -> acetate + OAA  (cytosol)
   Genes: CLYBL
   Evidence: PMID 11741334